SRR9220051.asm1 (Gibbons-Lab/2021_microbiome_course_data): Pyrimidine metabolism
Organism: an organism or community that the file does not name
8 reactions and 7 genes.
The model file names no subsystems; reactions are grouped by the subsystem or pathway that their identifiers have in BiGG, VMH, KEGG or MetaCyc, so a group may be only a fragment of its pathway.

- CTP + H2O + H+ -> Ammonium + UTP in the cytosol. DCTP deaminase (EC 3.5.4.13), encoded by k141_180_26. Rhea 30335, 30336; KEGG R00568; MetaNetX MNXR97202.
- H2O + UTP -> H+ + Phosphate + UDP in the cytosol. Nucleoside-triphosphatase (UTP) (EC 3.1.3.2, 3.6.1.15, 3.6.1.39, 3.6.1.5), encoded by k141_116_1. KEGG R00159; MetaNetX MNXR101933.
- Reduced FMN + UTP -> DUTP + FMN C17H19N4O9P + H2O in the cytosol. RNTR4_2, encoded by k141_213_13.
- Cytosine + Alpha-D-Ribose 1-phosphate <-> Cytidine + Phosphate in the cytosol. Pyrimidine-nucleoside phosphorylase (cytosine) (EC 2.4.2.2), encoded by k141_137_30. KEGG R02296; MetaNetX MNXR103376.
- Cytidine + ITP -> CMP + H+ + IDP in the cytosol. ITP:cytidine 5'-phosphotransferase (EC 2.7.1.48), encoded by k141_180_25. KEGG R00962; MetaNetX MNXR100885.
- H+ + IDP + Phosphoenolpyruvate -> ITP + Pyruvate in the cytosol. Pyruvate kinase(5) (EC 2.7.1.40), encoded by k141_105_163 or k141_222_20. KEGG R00724; MetaNetX MNXR103374.
- ITP + Uridine -> H+ + IDP + UMP in the cytosol. Uridine kinase (ITP:Uridine) (EC 2.7.1.48), encoded by k141_180_25. KEGG R00970; MetaNetX MNXR105164.
- CTP + Reduced FMN -> DCTP + FMN C17H19N4O9P + H2O in the cytosol. RNTR3_2, encoded by k141_213_13.

Genes: k141_180_26, k141_180_25, k141_116_1, k141_105_163, k141_222_20, k141_137_30, k141_213_13